One subsystem of AGORA2 Escherichia coli IAI1, a genome-scale metabolic model of Escherichia coli IAI1, version 2.01: 29 reactions and 32 genes.

reaction | equation | compartment | EC | gene rule | PMID
4-amino-4-deoxychorismate synthase | chorismate + L-glutamine → 4-amino-4-deoxychorismate + L-glutamate | cytosol | 2.6.1.85 | 585034.5.1853_22.peg or 585034.5.3418_21.peg | -
4-aminobenzoate synthase | 4-amino-4-deoxychorismate → 4-Aminobenzoate + H+ + Pyruvate | cytosol | 4.1.3.38 | 585034.5.1121.peg | -
dihydropteroate synthase | 2-Amino-4-hydroxy-6-hydroxymethyl-7,8-dihydropteridine + 4-Aminobenzoate → Dihydropteroate + H2O | cytosol | 2.5.1.15 | (ECIAI1_RS16655 or WP_000764731.1) or WP_000445231.1 | -
dihydrofolate synthase | ATP + Dihydropteroate + L-glutamate → ADP + 7,8-Dihydrofolate + H+ + phosphate | cytosol | 6.3.2.12 | 585034.5.2356_11_19.peg | -
dihydrofolate reductase | 7,8-Dihydrofolate + NADP+ ⇌ Folate + NADPH | cytosol | 1.5.1.3 | ECIAI1_RS08405 or (WP_000624375.1 or ECIAI1_RS00250) | -
Dihydrofolate Reductase | 7,8-Dihydrofolate + H+ + NADPH ⇌ NADP+ + 5,6,7,8-Tetrahydrofolate | cytosol | 1.5.1.3 | 585034.5.50_12.peg | -
5-Formyltetrahydrofolate:L-glutamate N-formiminotransferase | 5-formyltetrahydrofolate(2-) + L-glutamate ⇌ H+ + N-Formyl-L-glutamate + 5,6,7,8-Tetrahydrofolate | cytosol | - | ECIAI1_RS17195 or WP_000004432.1 | -
TetrahydrofolateL-glutamate gamma-ligase (ADP-forming) | ATP + L-glutamate + 5,6,7,8-Tetrahydrofolate → ADP + H+ + phosphate + Tetrahydrofolyl-[Glu](2) | cytosol | 6.3.2.17 | 585034.5.2356_11_19.peg | -
Glutamate formiminotransferase (EC 2.1.2.5) @ Glutamate formyltransferase | 5-Formiminotetrahydrofolate + L-glutamate ⇌ N-Formimidoyl-L-glutamate + H+ + 5,6,7,8-Tetrahydrofolate | cytosol | 2.1.2.5 | ECIAI1_RS17195 or WP_000004432.1 | -
Glycine Cleavage System | Glycine + NAD+ + 5,6,7,8-Tetrahydrofolate → CO2 + 5,10-Methylenetetrahydrofolate + NADH + Ammonium | cytosol | 2.1.2.10 | ECIAI1_RS12870 or WP_001028614.1 | -
methylenetetrahydrofolate reductase NADPH2 | 5-Methyltetrahydrofolate + NADP+ ⇌ 2 H+ + 5,10-Methylenetetrahydrofolate + NADPH | cytosol | 1.5.1.20 | WP_000007523.1 or ECIAI1_RS20680 | -
Methylenetetrahydrofolate Dehydrogenase (NADP) | 5,10-Methylenetetrahydrofolate + NADP+ ⇌ 5,10-Methenyltetrahydrofolate + NADPH | cytosol | 1.5.1.5 | ECIAI1_RS02650 and ECIAI1_RS02650 | -
aminomethyltransferase | 5-formyltetrahydrofolate(2-) + H+ ⇌ H2O + 5,10-Methenyltetrahydrofolate | cytosol | - | ECIAI1_RS12870 or WP_001028614.1 | -
Methenyltetrahydrofolate Cyclohydrolase | H2O + 5,10-Methenyltetrahydrofolate ⇌ 10-Formyltetrahydrofolate + H+ | cytosol | 3.5.4.9 | ECIAI1_RS02650 and ECIAI1_RS02650 | -
Folylpolyglutamate Synthetase (10Fthf) | 10-Formyltetrahydrofolate + ATP + 4 L-glutamate → 10-formyltetrahydrofolate-[Glu](5) + ADP + 3 H2O + H+ + phosphate | cytosol | 6.3.2.17 | ECIAI1_RS12040 and ECIAI1_RS12040 | -
formyltetrahydrofolate deformylase | 10-Formyltetrahydrofolate + H2O → Formate + H+ + 5,6,7,8-Tetrahydrofolate | cytosol | 3.5.1.10 | WP_000550448.1 or ECIAI1_RS06390 | -
rxn03005 | N2-Formyl-N1-(5-phospho-D-ribosyl)glycinamide + 2 H+ + 5,6,7,8-Tetrahydrofolate ⇌ N1-(5-Phospho-D-ribosyl)glycinamide + H2O + 5,10-Methenyltetrahydrofolate | cytosol | - | WP_001028614.1 or ECIAI1_RS12870 | -
dihydropteroate synthase | 2-Amino-4-hydroxy-6-hydroxymethyl-7,8-dihydropteridine diphosphate + 4-Aminobenzoate → Dihydropteroate + Diphosphate | cytosol | 2.5.1.15 | 585034.5.3260.peg | -
alkaline phosphatase (Dihydroneopterin) | 7,8-dihydroneopterin 3-triphosphate(4-) + 3 H2O → Dihydroneopterin + 2 H+ + 3 phosphate | cytosol | 3.1.3.1 | WP_001351506.1 or ECIAI1_RS01900 | -
dihydroneopterin aldolase | Dihydroneopterin → 2-Amino-4-hydroxy-6-hydroxymethyl-7,8-dihydropteridine + glycolaldehyde | cytosol | 4.1.2.25 | 585034.5.3137_7.peg | -
2-amino-4-hydroxy-6-hydroxymethyldihydropteridine diphosphokinase | 2-Amino-4-hydroxy-6-hydroxymethyl-7,8-dihydropteridine + ATP → 2-Amino-4-hydroxy-6-hydroxymethyl-7,8-dihydropteridine diphosphate + AMP + H+ | cytosol | 2.7.6.3 | 585034.5.146.peg | -
Meso-diaminopimelate D-dehydrogenase | meso-2,6-Diaminoheptanedioate + H2O + NADP+ ⇌ H+ + L-2-Amino-6-oxopimelate + NADPH + Ammonium | cytosol | 1.4.1.16 | 585034.5.2893.peg | -
Dihydroneopterin triphosphate pyrophosphatase | 7,8-dihydroneopterin 3-triphosphate(4-) + H2O → Dihydroneopterin monophosphate + H+ + Diphosphate | cytosol | 3.6.1.- | - | -
Dihydroneopterin monophosphate dephosphorylase | Dihydroneopterin monophosphate + H2O → Dihydroneopterin + phosphate | cytosol | 3.6.1.- | - | -
5-Formethyltetrahydrofolate Cyclo-Ligase | 5-formyltetrahydrofolate(2-) + ATP → ADP + 5,10-Methenyltetrahydrofolate + phosphate | cytosol | 6.3.3.2 | ECIAI1_RS15165 or WP_000192748.1 | -
GTP 7, 8-8, 9-Dihydrolase | GTP + H2O → Formamidopyrimidine nucleoside triphosphate | cytosol | 3.5.4.16 | ECIAI1_RS11255 or (WP_001065695.1 or ECIAI1_RS19165) | -
Formamidopyrimidine Nucleoside Triphosphate 7, 8-8, 9-Dihydrolase | Formamidopyrimidine nucleoside triphosphate + H2O → 2,5-Diaminopyrimidine nucleoside triphosphate + Formate + H+ | cytosol | 3.5.4.16 | ECIAI1_RS11255 or (WP_001065695.1 or ECIAI1_RS19165) | -
GTP 7, 8-8, 9-Dihydrolase | 2,5-Diaminopyrimidine nucleoside triphosphate → 2,5-Diamino-6-(5-triphosphoryl-3,4-trihydroxy-2-oxopentyl)- amino-4-oxopyrimidine | cytosol | 3.5.4.16 | ECIAI1_RS11255 or (ECIAI1_RS19165 or WP_001065695.1) | -
2-Amino-4-Hydroxy-6- (Erythro-1, 2, 3-Trihydroxypropyl) Dihydropteridine Triphosphate 7, 8-8, 9-Dihydrolase | 7,8-dihydroneopterin 3-triphosphate(4-) + H2O → 2,5-Diamino-6-(5-triphosphoryl-3,4-trihydroxy-2-oxopentyl)- amino-4-oxopyrimidine | cytosol | 3.5.4.16 | ECIAI1_RS11255 or (WP_001065695.1 or ECIAI1_RS19165) | -

Genes: ECIAI1_RS17195, WP_000004432.1, 585034.5.1121.peg, 585034.5.1853_22.peg, 585034.5.3418_21.peg, WP_001351506.1, ECIAI1_RS01900, 585034.5.2893.peg, ECIAI1_RS08405, WP_000624375.1, ECIAI1_RS00250, 585034.5.50_12.peg, 585034.5.2356_11_19.peg, 585034.5.3137_7.peg, ECIAI1_RS16655, WP_000764731.1, WP_000445231.1, 585034.5.3260.peg, ECIAI1_RS12870, WP_001028614.1, ECIAI1_RS12040, ECIAI1_RS15165, WP_000192748.1, WP_000550448.1, ECIAI1_RS06390, 585034.5.146.peg, WP_000007523.1, ECIAI1_RS20680, ECIAI1_RS02650, ECIAI1_RS11255, WP_001065695.1, ECIAI1_RS19165

Subsystem: Folate metabolism